1403338.3 (emmamglass/Bacterial_Pathogens_GENRE_Database): Exchange and demand reactions
Organism: Porphyromonas gingivalis A7A1-28
49 reactions.

Boundary reactions, extracellular, both ways: Tetrathionate; 3MOP; Mg; 3-Methyl-2-oxobutanoate; Glycerophosphoglycerol; Squalene 2,3-oxide; TPP; Ca2+; L-met-L-ala; hexacosanoate; Na+; Co3+; K+; Dethiobiotin; Cl-; Episterol; Manganese(IV) oxide; 4MOP; Nitrite; H+; methymenaquinol 7; mql7; H2O; L-Alanine; L-Arginine; L-Asparagine; L-Aspartate; L-Cysteine; L-Glutamine; L-Glutamate; Glycine; L-Histidine; L-Isoleucine; L-Leucine; L-Lysine; L-Methionine; L-Phenylalanine; L-Proline; L-Serine; L-Threonine; L-Tryptophan; L-Tyrosine; L-Valine; D-Glucose; Co2+; Mn2+; Fe2+; O2.
Boundary reactions, cytosol, leaves the system: Biomass.